AGORA2 Escherichia coli KTE142: Glyoxylate and dicarboxylate metabolism
Organism: Escherichia coli KTE142
20 reactions and 41 genes.

1. 2-Hydroxy-3-oxoadipate glyoxylate-lyase (carboxylating)
   2-Hydroxy-3-oxoadipate + CO2 <-> 2-Oxoglutarate + glyoxylate + H+  (cytosol)
   Genes: A1YU_RS13735

2. glyoxalate carboligase, EC 4.1.1.47
   2 glyoxylate + H+ -> 2-Hydroxy-3-oxopropanoate + CO2  (cytosol)
   Genes: A1YU_RS00420 or WP_001096881.1

3. hydroxypyruvate isomerase, EC 5.3.1.22
   3-hydroxypyruvate <-> 2-Hydroxy-3-oxopropanoate  (cytosol)
   Genes: A1YU_RS00415 or WP_000943556.1 or A1YU_RS11495

4. tartronate semialdehyde reductase irreversible
   2-Hydroxy-3-oxopropanoate + H+ + NADH -> D-glycerate + NAD+  (cytosol)
   Genes: (A1YU_RS00410 or WP_000765839.1 or A1YU_RS09495 or WP_001303675.1) or (WP_001303675.1 or A1YU_RS09495 or WP_000765839.1 or A1YU_RS00410)

5. Glycerate Kinase, EC 2.7.1.165, 2.7.1.31
   ATP + D-glycerate -> D-Glycerate 2-phosphate + ADP + H+  (cytosol)
   Genes: A1YU_RS12910 or WP_000789759.1 or A1YU_RS17040

6. tartronate semialdehyde reductase, NADP, EC 1.1.1.60
   2-Hydroxy-3-oxopropanoate + H+ + NADPH <-> D-glycerate + NADP+  (cytosol)
   Genes: (A1YU_RS00410 or WP_000765839.1 or A1YU_RS09495 or WP_001303675.1) or (A1YU_RS00410 or WP_000765839.1 or WP_001303675.1 or A1YU_RS09495)

7. Glyoxylate Oxidase
   glyoxylate + H2O + NAD+ -> 2 H+ + NADH + oxalate(2-)  (cytosol)
   Genes: WP_000183978.1 or WP_001569795.1 or WP_001075690.1 or WP_000153502.1

8. Glyoxylate synthase, reversible, EC 2.3.3.9
   CoA + H+ + L-malate <-> Acetyl-CoA + glyoxylate + H2O  (cytosol)
   Genes: 1182722.3.2363_45.peg or 1182722.3.3487_44.peg

9. Formate Dehydrogenase, EC 1.2.1.2
   Formate + NAD+ -> CO2 + NADH  (cytosol)
   Genes: A1YU_RS17540 or (A1YU_RS17530 or A1YU_RS17525) or A1YU_RS17535 or A1YU_RS17665 or (A1YU_RS05435 or A1YU_RS05430) or A1YU_RS05445 or A1YU_RS05440 or A1YU_RS05425

10. Glycolaldehyde dehydrogenase, EC 1.2.1.21
   glycolaldehyde + H2O + NAD+ <-> glycolate + 2 H+ + NADH  (cytosol)
   Genes: A1YU_RS18310

11. Glycolate oxidase, EC 1.1.3.15
   glycolate + O2 -> glyoxylate + Hydrogen peroxide  (cytosol)
   Genes: WP_000026117.1 or (A1YU_RS10220 and unknown gene)

12. Glycolate oxidase, EC 1.1.3.15
   glycolate + Ubiquinone-8 -> glyoxylate + Ubiquinol-8  (cytosol)
   Genes: A1YU_RS10220 and A1YU_RS10230 and A1YU_RS10225

13. Glycolate oxidase, EC 1.1.3.15
   glycolate + Menaquinone 8 -> glyoxylate + Menaquinol 8  (cytosol)
   Genes: A1YU_RS10220 and A1YU_RS10230 and A1YU_RS10225

14. Glycolate oxidase, EC 1.1.3.15
   2-Demethylmenaquinone 8 + glycolate -> 2-Demethylmenaquinol 8 + glyoxylate  (cytosol)
   Genes: A1YU_RS10220 and A1YU_RS10230 and A1YU_RS10225

15. lacaldehyde reductase (S-propane-1,2-diol forming), EC 1.1.1.77
   H+ + (S)-lactaldehyde + NADH <-> (S)-propane-1,2-diol + NAD+  (cytosol)
   Genes: (WP_000013588.1 or A1YU_RS11150) or (A1YU_RS11150 or WP_000013588.1)

16. Phosphoglycolate Phosphatase, EC 3.1.3.18
   2-phosphonatoglycolate(3-) + H2O -> glycolate + phosphate  (cytosol)
   Genes: WP_001031706.1 or A1YU_RS08290

17. (R,R)-tartrate carboxy-lyase (D-glycerate-forming), irreversible
   H+ + L-tartrate -> CO2 + D-glycerate  (cytosol)
   Genes: A1YU_RS16240 and A1YU_RS16240

18. L(+)-tartrate dehydratase, EC 4.2.1.32
   L-tartrate -> H2O + Oxaloacetate  (cytosol)
   Genes: A1YU_RS09800 or A1YU_RS09805

19. tartrate dehydrogenase, EC 1.1.1.93
   NAD+ + L-tartrate <-> H+ + NADH + Oxaloglycolate  (cytosol)
   Genes: (A1YU_RS16240 and A1YU_RS16240) or A1YU_RS16240

20. meso-Tartaric acid:NAD+ oxidoreductase, EC 1.1.1.93
   NAD+ + meso-Tartrate <-> H+ + NADH + Oxaloglycolate  (cytosol)
   Genes: (A1YU_RS16240 and A1YU_RS16240) or A1YU_RS16240